861.5 (emmamglass/PATHGENN): Lipopolysaccharide biosynthesis
Organism: Fusobacterium ulcerans
20 reactions and 24 genes.
The model file names no subsystems; reactions are grouped by the subsystem or pathway that their identifiers have in BiGG, VMH, KEGG or MetaCyc, so a group may be only a fragment of its pathway.
The model names genes by KEGG entries, such as bacc:BRDCF_p905. These are probably homologs, not this organism's own genes.

1. Udp-2,3-Bis(3-Hydroxytetradecanoyl)Glucosamine:2,3-Bis-(3-Hydroxytetradecanoyl)-Alpha-D-Glucosaminyl-1-Phosphate 2,3-Bis(3-Hydroxytetradecanoyl)-Glucosaminyltransferase (rxn03159_c), EC 2.4.1.182
   Lipid X + UDP-2,3-bis(3-hydroxytetradecanoyl)glucosamine <=> Lipid A disaccharide + UDP  (cytosol)
   Genes: bacc:BRDCF_p905 or ful:C4N20_02280 or hmc:HYPMC_2860

2. Lipid-A 4'-Kinase (rxn27286_c), EC 2.7.1.130
   ATP + Lipid A disaccharide <=> ADP + H+ + Lipid IV(A)  (cytosol)
   Genes: ful:C4N20_09905 or paeu:BN889_03330

3. Cmp-3-Deoxy-D-Manno-Oct-2-Ulosonate:Lipid Iva 3-Deoxy-D-Manno-Oct-2-Ulosonate Transferase (rxn03182_c), EC 2.4.99.12
   Lipid IV(A) + CMP-KDO <=> KDO-lipid IV(A) + CMP + H+  (cytosol)
   Genes: hhl:Halha_2401 or goy:GLS_c20980 or hor:Hore_18890

4. Cmp-3-Deoxy-D-Manno-Oct-2-Ulosonate:(Kdo)-Lipid Iva 3-Deoxy-D-Manno-Oct-2-Ulosonate Transferase (rxn03439_c), EC 2.4.99.13
   CMP-KDO + KDO-lipid IV(A) <=> kdo2-lipid iva + CMP + H+  (cytosol)
   Genes: hhl:Halha_2401 or goy:GLS_c20980 or hor:Hore_18890

5. LAUROYLACYLTRAN-RXN (rxn20026_c), EC 2.3.1.-, 2.3.1.241
   kdo2-lipid iva + Dodecanoyl-ACP <=> Lauroyl-KDO2-lipid IV(A) + ACP  (cytosol)
   Genes: ful:C4N20_15280

6. Endotoxin Synthesis (myristoyl transferase) (rxn06848_c), EC 2.3.1.-
   kdo2-lipid a + ACP <=> Lauroyl-KDO2-lipid IV(A) + Myristoyl-ACP  (cytosol)
   Genes: btrh:F543_17070

7. (R)-3-Hydroxytetradecanoly-[Acyl-Carrier-Protein]:Udp-N-Acetyl-Glucosamine 3-O-(3-Hydroxytetradecanoyl)Transferase (rxn06729_c), EC 2.3.1.129
   UDP-N-acetylglucosamine + HMA + H+ <=> UDP-3-O-(beta-hydroxymyristoyl)-N-acetylglucosamine + ACP  (cytosol)
   Genes: ful:C4N20_02290

8. LpxC deacetylase (rxn31098_c), EC 3.5.1.108
   H2O + UDP-3-O-(beta-hydroxymyristoyl)-N-acetylglucosamine <=> UDP-3-O-(beta-hydroxymyristoyl)-D-glucosamine + Acetate  (cytosol)
   Genes: ful:C4N20_02300

9. (3R)-3-Hydroxymyristoyl-[Acyl-Carrier Protein]:Udp-3-O-[(3R)-3-Hydroxymyristoyl]-Alpha-D-Glucosamine N-Acetyltransferase (rxn06723_c), EC 2.3.1.191
   UDP-2,3-bis(3-hydroxytetradecanoyl)glucosamine + ACP <=> UDP-3-O-(beta-hydroxymyristoyl)-D-glucosamine + HMA  (cytosol)
   Genes: ful:C4N20_00040

10. 2-Dehydro-3-deoxy-D-octonate-8-phosphate (rxn32365_c), EC 2.5.1.55, 4.1.2.16
   D-Arabinose5-phosphate + H2O + Phosphoenolpyruvate => Phosphate + 3-Deoxy-D-manno-octulosonate8-phosphate  (cytosol)
   Genes: ful:C4N20_07730

11. 3-Deoxy-Manno-Octulosonate-8-Phosphatase (rxn32076_c), EC 3.1.3.45
   3-Deoxy-D-manno-octulosonate8-phosphate + H2O => KDO + Phosphate  (cytosol)
   Genes: era:ERE_05920 or ful:C4N20_11805

12. CTP:3-deoxy-D-manno-octulosonate cytidylyltransferase (rxn02405_c), EC 2.7.7.38
   CTP + KDO => CMP-KDO + PPi + H+  (cytosol)
   Genes: ful:C4N20_10570

13. sedoheptulose 7-phosphate isomerase (rxn13947_c), EC 5.3.1.28
   Sedoheptulose7-phosphate <=> D-Glycero-D-manno-heptose7-phosphate  (cytosol)
   Genes: ful:C4N20_01240 or ful:C4N20_04105

14. D-glycero-D-manno-heptose 7-phosphate kinase (rxn13941_c), EC 2.7.1.167
   D-Glycero-D-manno-heptose7-phosphate + ATP <=> D-Glycero-D-manno-heptose1-7-bisphosphate + ADP + H+  (cytosol)
   Genes: ful:C4N20_04805

15. D-Glycero-Beta-D-Manno-Heptose 1,7-Bisphosphate 7-Phosphohydrolase (rxn03919_c), EC 3.1.3.82
   H2O + D-Glycero-D-manno-heptose1-7-bisphosphate <=> Phosphate + D-Glycero-D-manno-heptose1-phosphate  (cytosol)
   Genes: ful:C4N20_06425

16. D-glycero-D-manno-hepose 1-phosphate adenyltransferase (rxn13940_c), EC 2.7.7.70
   D-Glycero-D-manno-heptose1-phosphate + ATP => ADP-D-glycero-D-manno-heptose + PPi  (cytosol)
   Genes: ful:C4N20_04805 or ful:C4N20_02920

17. ADP-D-glycero-D-manno-heptose 6-epimerase (rxn03511_c), EC 5.1.3.20
   ADP-D-glycero-D-manno-heptose <=> ADP-L-glycero-D-manno-heptose  (cytosol)
   Genes: ful:C4N20_03725

18. D-glycero-alpha-D-manno-heptose 7-phosphate aldose-ketose-isomerase (rxn16611_c), EC 5.3.1.28
   Sedoheptulose7-phosphate <=> (5R)-5-[(1R)-1-hydroxy-2-(phosphonatooxy)ethyl]-alpha-D-lyxopyranose  (cytosol)
   Genes: ful:C4N20_01240 or ful:C4N20_04105

19. ATP:D-glycero-alpha-D-manno-heptose 7-phosphate 1-phosphotransferase (rxn16612_c), EC 2.7.1.168
   (5R)-5-[(1R)-1-hydroxy-2-(phosphonatooxy)ethyl]-alpha-D-lyxopyranose + ATP <=> (5R)-5-[(1R)-1-hydroxy-2-(phosphonatooxy)ethyl]-1-O-phosphonato-alpha-D-lyxopyranose + ADP + H+  (cytosol)
   Genes: ful:C4N20_04110

20. D-Glycero-Alpha-D-Manno-Heptose 1,7-Bisphosphate 7-Phosphohydrolase (rxn16613_c), EC 3.1.3.83
   H2O + (5R)-5-[(1R)-1-hydroxy-2-(phosphonatooxy)ethyl]-1-O-phosphonato-alpha-D-lyxopyranose <=> 1-O-phosphonato-D-glycero-alpha-D-manno-heptopyranose + Phosphate  (cytosol)
   Genes: ful:C4N20_06425